Organism: Saccharomyces cerevisiae S288C
Source: YMDB

Reactions of these enzymes among the pathway's metabolites
1. PA(12:0/14:1(9Z)) + Hydrogen Ion + Cytidine triphosphate => Pyrophosphate + CDP-DG(12:0/14:1(9Z)); enzyme: Phosphatidate cytidylyltransferase (CDS1), Phosphatidate cytidylyltransferase, mitochondrial (TAM41)
2. CDP-DG(12:0/14:1(9Z)) + Glycerol 3-phosphate => PGP(16:0/16:0) + Hydrogen Ion + Cytidine monophosphate; enzyme: CDP-diacylglycerol--glycerol-3-phosphate 3-phosphatidyltransferase (PGS1)
3. PGP(16:0/16:0) + water => phosphate + PG(16:0/16:0); enzyme: Phosphatidylglycerophosphatase GEP4, mitochondrial (GEP4)
4. PG(16:0/16:0) + CDP-DG(15:1(11Z)/25:1(11Z)) => Cytidine monophosphate + Hydrogen Ion + CL(12:0/14:1(9Z)/15:1(11Z)/25:1(11Z)); enzyme: Cardiolipin synthase (CRD1)
5. CL(12:0/14:1(9Z)/15:1(11Z)/25:1(11Z)) => 1-MLCL(0:0/16:0/16:0/16:0); enzyme: Cld1p (N1P9W4)
6. 2-MLCL(16:0/16:0/16:0/0:0) => CL(12:0/14:1(9Z)/15:1(11Z)/25:1(11Z)); enzyme: Taz1p (N1NWI7)

Proteins
Probable 1-acyl-sn-glycerol-3-phosphate acyltransferase (SLC1, YDL052C, P33333); Glycerol-3-phosphate O-acyltransferase 1 (GPT1, YBL011W, P32784); Glycerol-3-phosphate O-acyltransferase 2 (GPT2, YKR067W, P36148); Lysophospholipid acyltransferase (ALE1, YOR175C, Q08548); CDP-diacylglycerol--glycerol-3-phosphate 3-phosphatidyltransferase (PGS1, YCL004W, P25578); Phosphatidate cytidylyltransferase (CDS1, YBR029C, P38221); Cardiolipin synthase (CRD1, YDL142C, Q07560); Lipase 5 (TGL5, YOR081C, Q12043); Lipase 4 (TGL4, YKR089C, P36165); Phosphatidylglycerophosphatase GEP4, mitochondrial (GEP4, YHR100C, P38812); Taz1p (N1NWI7); Cld1p (N1P9W4); Mitochondrial distribution and morphology protein 35 (MDM35, YKL053C-A, O60200); Mitochondrial distribution and morphology protein 10 (MDM10, YAL010C, P18409); Maintenance of mitochondrial morphology protein 1 (MMM1, YLL006W, P41800); Mitochondrial distribution and morphology protein 34 (MDM34, YGL219C, P53083); Phosphatidate cytidylyltransferase, mitochondrial (TAM41, YGR046W, P53230); Protein UPS1, mitochondrial (UPS1, YLR193C, Q05776); Lysophosphatidic acid:oleoyl-CoA acyltransferase 1 (LOA1, YPR139C, Q06508); Mitochondrial distribution and morphology protein 12 (MDM12, YOL009C, Q92328)

Metabolites
Coenzyme A; Glycerol 3-phosphate; Pyrophosphate; LPA(16:0/0:0); Cytidine triphosphate; Palmityl-CoA; Dihydroxyacetone phosphate; Cytidine monophosphate; NADPH; NADP; hexadec-2-enoyl-CoA; palmitoyl-CoA; hydron; water; phosphate; PA(16:0/16:1(9Z)); CL(12:0/14:1(9Z)/15:1(11Z)/25:1(11Z)); 1-MLCL(0:0/16:0/16:0/16:0); 2-MLCL(16:0/16:0/16:0/0:0); CDP-DG(12:0/14:1(9Z)); CDP-DG(15:1(11Z)/25:1(11Z)); PA(12:0/14:1(9Z)); PGP(16:0/16:0); PG(16:0/16:0); Glycerone phosphate

Pathway: Cardiolipin Biosynthesis CL(12:0/14:1(9Z)/15:1(11Z)/25:1(11Z)) (PW006624)